Anoxybacillus_SEED_model (itsamit/GCM): Reactions with no subsystem (part 3 of 3)
Organism: an organism or community that the file does not name
484 reactions and 289 genes.

- H2O + Ala-Leu → L-Alanine + L-Leucine in the cytosol_0. aminopeptidase (EC 3.4.13.18), encoded by fig|6666666.1000596.peg.47 or fig|6666666.1000596.peg.4179 or fig|6666666.1000596.peg.2186 or fig|6666666.1000596.peg.3492 or fig|6666666.1000596.peg.3077 or fig|6666666.1000596.peg.1863.
- H+ + 3-Hydroxy-L-glutamate ⇌ CO2 + GABOB in the cytosol_0. 3-Hydroxy-L-glutamate 1-carboxy-lyase (EC 4.1.1.16), encoded by fig|6666666.1000596.peg.100.
- NAD + Secondary alcohol ⇌ NADH + H+ + Ketone in the cytosol_0. Secondary_alcohol:NAD+ oxidoreductase (EC 1.1.1.1), encoded by fig|6666666.1000596.peg.3344 or fig|6666666.1000596.peg.1282 or fig|6666666.1000596.peg.4447 or fig|6666666.1000596.peg.1597.
- NADH + H+ + (2E)-Tetradecenoyl-CoA → NAD + Myristoyl-CoA in the cytosol_0. acyl-CoA dehydrogenase (tetradecanoyl-CoA), encoded by fig|6666666.1000596.peg.3677 or fig|6666666.1000596.peg.3676.
- ATP + CoA + fa12 → PPi + AMP + fa12coa in the cytosol_0. FACOAL170(anteiso) (EC 6.2.1.3), encoded by fig|6666666.1000596.peg.1346 or fig|6666666.1000596.peg.1595 or fig|6666666.1000596.peg.4671 or fig|6666666.1000596.peg.1542 or fig|6666666.1000596.peg.1204 or fig|6666666.1000596.peg.2451.
- → Protein in the cytosol_0. Protein biosynthesis, encoded by fig|6666666.1000596.peg.4132 and fig|6666666.1000596.peg.4169 and fig|6666666.1000596.peg.526 and fig|6666666.1000596.peg.4175 and fig|6666666.1000596.peg.2547 and fig|6666666.1000596.peg.4486 and fig|6666666.1000596.peg.4176 and fig|6666666.1000596.peg.4190 and fig|6666666.1000596.peg.2546 and fig|6666666.1000596.peg.3912 and fig|6666666.1000596.peg.4159 and fig|6666666.1000596.peg.4047 and fig|6666666.1000596.peg.2519 and fig|6666666.1000596.peg.4156 and fig|6666666.1000596.peg.4170 and fig|6666666.1000596.peg.400 and unknown gene and fig|6666666.1000596.peg.4181 and fig|6666666.1000596.peg.2051 and fig|6666666.1000596.peg.4191 and fig|6666666.1000596.peg.2298 and fig|6666666.1000596.peg.2344 and fig|6666666.1000596.peg.4016 and fig|6666666.1000596.peg.2520 and fig|6666666.1000596.peg.4134 and fig|6666666.1000596.peg.4165 and fig|6666666.1000596.peg.2287 and fig|6666666.1000596.peg.458 and fig|6666666.1000596.peg.4164 and fig|6666666.1000596.peg.4174 and (fig|6666666.1000596.peg.4256 or fig|6666666.1000596.peg.4139) and fig|6666666.1000596.peg.4158 and fig|6666666.1000596.peg.2346 and unknown gene and fig|6666666.1000596.peg.4182 and fig|6666666.1000596.peg.4150 and fig|6666666.1000596.peg.4771 and fig|6666666.1000596.peg.531 and fig|6666666.1000596.peg.4162 and fig|6666666.1000596.peg.4151 and fig|6666666.1000596.peg.4488 and fig|6666666.1000596.peg.614 and fig|6666666.1000596.peg.4166 and (fig|6666666.1000596.peg.3959 or fig|6666666.1000596.peg.1821) and fig|6666666.1000596.peg.4144 and unknown gene and (fig|6666666.1000596.peg.4487 or fig|6666666.1000596.peg.67) and fig|6666666.1000596.peg.4172 and fig|6666666.1000596.peg.3661 and fig|6666666.1000596.peg.2365 and fig|6666666.1000596.peg.4185 and fig|6666666.1000596.peg.3907 and fig|6666666.1000596.peg.1548 and fig|6666666.1000596.peg.510 and fig|6666666.1000596.peg.4167 and fig|6666666.1000596.peg.3910 and fig|6666666.1000596.peg.4161 and fig|6666666.1000596.peg.446 and fig|6666666.1000596.peg.2209 and fig|6666666.1000596.peg.1619 and fig|6666666.1000596.peg.4173 and fig|6666666.1000596.peg.2141 and fig|6666666.1000596.peg.4160 and fig|6666666.1000596.peg.4163 and fig|6666666.1000596.peg.4183 and fig|6666666.1000596.peg.4168 and fig|6666666.1000596.peg.3984 and fig|6666666.1000596.peg.4171 and fig|6666666.1000596.peg.4116 and fig|6666666.1000596.peg.4157 and unknown gene and fig|6666666.1000596.peg.4143 and fig|6666666.1000596.peg.3946 and fig|6666666.1000596.peg.2195 and fig|6666666.1000596.peg.2549 and fig|6666666.1000596.peg.591 and fig|6666666.1000596.peg.2299.
- NAD + D-mannitol-1-phosphate ⇌ NADH + H+ + D-fructose-6-phosphate in the cytosol_0. D-Mannitol-1-phosphate:NAD+ 5-oxidoreductase (EC 1.1.1.17), encoded by fig|6666666.1000596.peg.2596 or fig|6666666.1000596.peg.2596.
- ITP + D-fructose-6-phosphate ⇌ H+ + IDP + D-fructose-1,6-bisphosphate in the cytosol_0. ITP:D-fructose-6-phosphate 1-phosphotransferase (EC 2.7.1.11), encoded by fig|6666666.1000596.peg.2082.
- UTP + D-fructose-6-phosphate ⇌ UDP + H+ + D-fructose-1,6-bisphosphate in the cytosol_0. UTP:D-fructose-6-phosphate 1-phosphotransferase (EC 2.7.1.11), encoded by fig|6666666.1000596.peg.2082.
- ADP + D-fructose-6-phosphate ⇌ AMP + 2 H+ + D-fructose-1,6-bisphosphate in the cytosol_0. ADP:D-fructose-6-phosphate 1-phosphotransferase (EC 2.7.1.146), encoded by fig|6666666.1000596.peg.3053.
- CTP + D-fructose-6-phosphate ⇌ H+ + CDP + D-fructose-1,6-bisphosphate in the cytosol_0. CTP:D-fructose-6-phosphate 1-phosphotransferase (EC 2.7.1.11), encoded by fig|6666666.1000596.peg.2082.
- ATP + D-Fructose ⇌ ADP + H+ + D-fructose-6-phosphate in the cytosol_0. ATP:D-fructose 6-phosphotransferase (EC 2.7.1.1, 2.7.1.4), encoded by fig|6666666.1000596.peg.3355.
- D-mannose-6-phosphate ⇌ D-fructose-6-phosphate in the cytosol_0. D mannose 6 phosphate aldose ketose isomerase (EC 5.3.1.8), encoded by fig|6666666.1000596.peg.3806 or fig|6666666.1000596.peg.1945.
- D-glucose-6-phosphate ⇌ D-fructose-6-phosphate in the cytosol_0. D glucose 6 phosphate aldose ketose isomerase (EC 5.3.1.9), encoded by fig|6666666.1000596.peg.4648 or fig|6666666.1000596.peg.4647.
- H2O + D-Fructose ⇌ Phosphate + 2 H+ + D-fructose-6-phosphate in the cytosol_0. beta D fructose 2 6 bisphosphate 2 phosphohydrolase (EC 3.1.3.46), encoded by fig|6666666.1000596.peg.2813 or fig|6666666.1000596.peg.263.
- ATP + 1,2-Diisohexadecanoyl-sn-glycerol ⇌ ADP + 1,2-diisohexadecanoyl-sn-glycerol 3-phosphate in the cytosol_0. isohexadecanoyl-Diacylglycerol kinase (EC 2.7.1.107), encoded by fig|6666666.1000596.peg.2128.
- CTP + 1,2-diisohexadecanoyl-sn-glycerol 3-phosphate ⇌ PPi + H+ + CDP-1,2-diisohexadecanoylglycerol in the cytosol_0. isohexadecanoyl-phosphatidate cytidylyltransferase (EC 2.7.7.41), encoded by fig|6666666.1000596.peg.596.
- L-Serine + CDP-1,2-diisohexadecanoylglycerol → CMP + 2 H+ + Diisohexadecanoylphosphatidylserine in the cytosol_0. isohexadecanoyl-CDPdiacylglycerol-serine O-phosphatidyltransferase (EC 2.7.8.8), encoded by fig|6666666.1000596.peg.4127.
- 2 H+ + Diisohexadecanoylphosphatidylserine ⇌ CO2 + Diisohexadecanoylphosphatidylethanolamine in the cytosol_0. isohexadecanoyl-phosphatidylserine decarboxylase (EC 4.1.1.65), encoded by fig|6666666.1000596.peg.4482.
- H2O + 2-Acyl-sn-glycero-3-phosphoglycerol → H+ + Glycerophosphoglycerol + tetradecenoate in the cytosol_0. Lysophospholipase L2 (2-acylglycerophosphoglycerol, n-C14:1) (EC 3.1.1.5), encoded by fig|6666666.1000596.peg.2626.
- H2O [cytosol_0] + ATP [cytosol_0] + 2 Citrate [extracellular_0] + fe3 [extracellular_0] → ADP [cytosol_0] + Phosphate [cytosol_0] + H+ [cytosol_0] + 2 Citrate [cytosol_0] + fe3 [cytosol_0]. iron (III) dicitrate transport via ABC system, encoded by fig|6666666.1000596.peg.3381.
- Citrate ⇌ Isocitrate in the cytosol_0. citrate hydroxymutase (EC 4.2.1.3), encoded by fig|6666666.1000596.peg.4739 and unknown genes.
- NADH + H+ + (2E)-Hexadecenoyl-CoA → NAD + Palmitoyl-CoA in the cytosol_0. acyl-CoA dehydrogenase (hexadecanoyl-CoA), encoded by fig|6666666.1000596.peg.3676 or fig|6666666.1000596.peg.3677.
- O2 + FMNH2 + butanesulfonate → H2O + FMN + H+ + Sulfite + Butanal in the cytosol_0. FMNH2-dependent monooxygenase (butanesulfonate) (EC 1.14.14.5), encoded by fig|6666666.1000596.peg.1902.
- NADH + H+ + (2E)-Decenoyl-CoA → NAD + Decanoyl-CoA in the cytosol_0. acyl-CoA dehydrogenase (decanoyl-CoA), encoded by fig|6666666.1000596.peg.3676 or fig|6666666.1000596.peg.3677.
- UDP-glucosamine ⇌ UDP-galactosamine in the cytosol_0. UDPglucosamine 4-epimerase (EC 5.1.3.16), encoded by fig|6666666.1000596.peg.2166 or fig|6666666.1000596.peg.1606.
- H2O + Arbutin-6P ⇌ D-glucose-6-phosphate + Quinol in the cytosol_0. Arbutin 6-phosphate glucohydrolase (EC 3.2.1.86), encoded by fig|6666666.1000596.peg.2425 or fig|6666666.1000596.peg.1492 or fig|6666666.1000596.peg.670 or fig|6666666.1000596.peg.4868.
- H2O + Salicin-6P → D-glucose-6-phosphate + Saligenin in the cytosol_0. 6 phospho beta glucosidase, encoded by fig|6666666.1000596.peg.4868 or fig|6666666.1000596.peg.670 or fig|6666666.1000596.peg.2425 or fig|6666666.1000596.peg.1492.
- 45 UDPglucuronate + 45 UDP-N-acetyl-D-galactosamine ⇌ 45 UDP + 45 UMP + teichuronic acid (GlcA + GalNac, 45 repeating unit) in the cytosol_0. teichuronic acid (n=45), unlinked, GalNAc-GlcA repeated, encoded by unknown genes and fig|6666666.1000596.peg.272 and unknown genes.
- ATP + Phycite ⇌ ADP + D-Erythritol 4-phosphate in the cytosol_0. ATP:erythritol 4-phosphotransferase (EC 2.7.1.27), encoded by fig|6666666.1000596.peg.156.
- hexadecanoyl-acp + Malonyl-acyl-carrierprotein- → CO2 + ACP + 3-Oxooctodecanoyl-ACP in the cytosol_0. 3-Oxooctodecanoyl-ACP:malonyl-[acyl-carrier-protein] C-acyltransferase (decarboxylating) (EC 2.3.1.0), encoded by (fig|6666666.1000596.peg.4882 or fig|6666666.1000596.peg.513) and (fig|6666666.1000596.peg.517 or fig|6666666.1000596.peg.3958).
- NADPH + H+ + 3-Oxooctodecanoyl-ACP ⇌ NADP + 3-Hydroxyoctodecanoyl-ACP in the cytosol_0. 3-Hydroxyoctodecanoyl-ACP:NADP+ oxidoreductase (EC 1.1.1.0), encoded by fig|6666666.1000596.peg.179.
- 24 UDP-N-acetylglucosamine + Isopentadecanoyllipoteichoic acid (n=24), linked, unsubstituted ⇌ 24 UDP + Isopentadecanoyllipoteichoic acid (n=24), linked, N-acetyl-D-glucosamine in the cytosol_0. isopentadecanoyl-lipoteichoic acid synthesis (n=24), linked, N-acetylglucosamine substituted (EC 2.7.8.-), encoded by fig|6666666.1000596.peg.1810.
- H2O + 5-Hydroxyisourate → CO2 + H+ + (R)-Allantoin in the cytosol_0. rxn04132, encoded by unknown gene.
- ATP + Viomycin ⇌ ADP + H+ + O-Phosphoviomycin in the cytosol_0. ATP:viomycin O-phosphotransferase (EC 2.7.1.103), encoded by fig|6666666.1000596.peg.2128.
- ATP + 1,2-Dianteisopentadecanoyl-sn-glycerol ⇌ ADP + 1,2-dianteisopentadecanoyl-sn-glycerol 3-phosphate in the cytosol_0. anteisopentadecanoyl-Diacylglycerol kinase (EC 2.7.1.107), encoded by fig|6666666.1000596.peg.2128.
- CTP + 1,2-dianteisopentadecanoyl-sn-glycerol 3-phosphate ⇌ PPi + H+ + CDP-1,2-dianteisopentadecanoylglycerol in the cytosol_0. anteisopentadecanoyl-phosphatidate cytidylyltransferase (EC 2.7.7.41), encoded by fig|6666666.1000596.peg.596.
- L-Serine + CDP-1,2-dianteisopentadecanoylglycerol → CMP + 2 H+ + Dianteisopentadecanoylphosphatidylserine in the cytosol_0. anteisopentadecanoyl-CDPdiacylglycerol-serine O-phosphatidyltransferase (EC 2.7.8.8), encoded by fig|6666666.1000596.peg.4127.
- 2 H+ + Dianteisopentadecanoylphosphatidylserine ⇌ CO2 + Dianteisopentadecanoylphosphatidylethanolamine in the cytosol_0. anteisopentadecanoyl-phosphatidylserine decarboxylase (EC 4.1.1.65), encoded by fig|6666666.1000596.peg.4482.
- H2O + Se-Adenosylselenohomocysteine ⇌ Adenosine + Selenohomocysteine in the cytosol_0. Se-Adenosylselenohomocysteine hydrolase (EC 3.3.1.1), encoded by fig|6666666.1000596.peg.195.
- L-Serine + Selenohomocysteine ⇌ H2O + Selenocystathionine in the cytosol_0. L-Serine hydro-lyase (adding homocysteine) (EC 4.2.1.22), encoded by fig|6666666.1000596.peg.3112.
- H2O + D-fructose-1-phosphate ⇌ Phosphate + D-Fructose in the cytosol_0. rxn12188 (EC 3.1.3.-, 3.1.3.68), encoded by fig|6666666.1000596.peg.1860.
- D-Glucose ⇌ D-Fructose in the cytosol_0. D glucose aldose ketose isomerase (EC 5.3.1.5), encoded by fig|6666666.1000596.peg.4648 or fig|6666666.1000596.peg.4647.
- H2O + 2-Acyl-sn-glycero-3-phosphoethanolamine → H+ + Glycerophosphoethanolamine + tetradecenoate in the cytosol_0. Lysophospholipase L2 (2-acylglycerophosphoethanolamine, n-C14:1) (EC 3.1.1.5), encoded by fig|6666666.1000596.peg.2626.
- ATP + Protein histidine ⇌ ADP + H+ + Protein N-pros-phosphohistidine in the cytosol_0. ATP:protein-L-histidine N(pi)-phosphotransferase (EC 2.7.13.1), encoded by fig|6666666.1000596.peg.3319 or fig|6666666.1000596.peg.4614.
- ATP + CoA + fa1 → PPi + AMP + fa1coa in the cytosol_0. FACOAL140(ISO) (EC 6.2.1.3), encoded by fig|6666666.1000596.peg.1595 or fig|6666666.1000596.peg.1346 or fig|6666666.1000596.peg.2451 or fig|6666666.1000596.peg.1542 or fig|6666666.1000596.peg.1204 or fig|6666666.1000596.peg.4671.
- CMP-N-acetylneuraminate + GM2 ⇌ CMP + H+ + GD2 in the cytosol_0. rxn06750 (EC 2.4.99.8), encoded by fig|6666666.1000596.peg.1838.
- O2 + FMNH2 + ethanesulfonate → H2O + FMN + H+ + Acetaldehyde + Sulfite in the cytosol_0. FMNH2-dependent monooxygenase (ethanesulfonate), encoded by fig|6666666.1000596.peg.1902.
- Isopentenyldiphosphate + pendp → PPi + H+ + all-trans-Hexaprenyl in the cytosol_0. PPTT (EC 2.5.1.-, 2.5.1.33), encoded by fig|6666666.1000596.peg.2563 or fig|6666666.1000596.peg.1674 or fig|6666666.1000596.peg.2553 or fig|6666666.1000596.peg.1679.
- Isopentenyldiphosphate + all-trans-Hexaprenyl → PPi + H+ + all-trans-Heptaprenyl in the cytosol_0. trans-hexaprenyltranstransferase (EC 2.5.1.-, 2.5.1.30), encoded by (fig|6666666.1000596.peg.1679 or fig|6666666.1000596.peg.2553) and (fig|6666666.1000596.peg.1674 or fig|6666666.1000596.peg.2563).
- Isopentenyldiphosphate + all-trans-Heptaprenyl → Farnesylfarnesylgeraniol + PPi + H+ in the cytosol_0. rxn12008 (EC 2.5.1.-), encoded by unknown gene.
- NADH + H+ + 4-methyl-trans-pent-2-enoyl-ACP → NAD + 4-methyl-pentanoyl-ACP in the cytosol_0. 4-methyl-trans-pent-2-enoyl-ACP:NAD+ oxidoreductase (A-specific) (EC 1.3.1.0), encoded by fig|6666666.1000596.peg.4910.
- Malonyl-acyl-carrierprotein- + 4-methyl-pentanoyl-ACP → CO2 + ACP + 6-methyl-3-oxo-heptanoyl-ACP in the cytosol_0. 4-methyl-pentanoyl-ACP:malonyl-[acyl-carrier-protein] C-acyltransferase (decarboxylating) (EC 2.3.1.0), encoded by (fig|6666666.1000596.peg.3958 or fig|6666666.1000596.peg.517) and (fig|6666666.1000596.peg.4882 or fig|6666666.1000596.peg.513).
- NADPH + H+ + 6-methyl-3-oxo-heptanoyl-ACP ⇌ NADP + 6-methyl-3-hydroxy-heptanoyl-ACP in the cytosol_0. 6-methyl-3-oxo-heptanoyl-ACP:NADP+ oxidoreductase (EC 1.1.1.0), encoded by fig|6666666.1000596.peg.179.
- NADH + H+ + 12-methyl-trans-tridec-2-enoyl-ACP → NAD + 12-methyl-tridecanoyl-ACP in the cytosol_0. 12-methyl-trans-tridec-2-enoyl-ACP:NAD+ oxidoreductase (A-specific) (EC 1.3.1.0), encoded by fig|6666666.1000596.peg.4910.
- Malonyl-acyl-carrierprotein- + 12-methyl-tridecanoyl-ACP → CO2 + ACP + 14-methyl-3-oxo-pentadecanoyl-ACP in the cytosol_0. 12-methyl-tridecanoyl-ACP:malonyl-[acyl-carrier-protein] C-acyltransferase (decarboxylating) (EC 2.3.1.0), encoded by (fig|6666666.1000596.peg.513 or fig|6666666.1000596.peg.4882) and (fig|6666666.1000596.peg.3958 or fig|6666666.1000596.peg.517).
- NADPH + H+ + 14-methyl-3-oxo-pentadecanoyl-ACP ⇌ NADP + 14-methyl-3-hydroxy-pentadecanoyl-ACP in the cytosol_0. 14-methyl-3-oxo-pentadecanoyl-ACP:NADP+ oxidoreductase (EC 1.1.1.0), encoded by fig|6666666.1000596.peg.179.
- Protein serine ⇌ [Protein]-D-serine in the cytosol_0. [Protein]-L-serine epimerase (EC 5.1.1.16), encoded by fig|6666666.1000596.peg.2394.
- ATP + CoA + fa11 → PPi + AMP + fa11coa in the cytosol_0. FACOAL170(ISO) (EC 6.2.1.3), encoded by fig|6666666.1000596.peg.1595 or fig|6666666.1000596.peg.1346 or fig|6666666.1000596.peg.1542 or fig|6666666.1000596.peg.1204 or fig|6666666.1000596.peg.2451 or fig|6666666.1000596.peg.4671.
- ATP + DPG ⇌ ADP + Phosphate + H+ + cDPG in the cytosol_0. cyclic 2,3-diphosphoglycerate synthase (EC 4.6.1.-), encoded by fig|6666666.1000596.peg.4131.
- CMP-N-acetylneuraminate + alpha-N-Acetylneuraminyl-2,3-beta-D-galactosyl-R ⇌ CMP + H+ + alpha-N-Acetylneuraminyl-2,8-alpha-N-acetylneuraminyl-2,3-beta-D- galactosyl-R in the cytosol_0. CMP N acetylneuraminate alpha N acetylneuraminyl 2 3 beta D galactoside alpha 2 8 N acetylneuraminyltransferase (EC 2.4.99.8), encoded by fig|6666666.1000596.peg.1838.
- H2O + H+ + L-2-Lysophosphatidylethanolamine → Glycerophosphoethanolamine + ocdca in the cytosol_0. Lysophospholipase L1 (2-acylglycerophosphoethanolamine, n-C18:0) (periplasm) (EC 3.1.1.5), encoded by fig|6666666.1000596.peg.2626.
- Acetyl-CoA + Chloramphenicol ⇌ CoA + Chloramphenicol in the cytosol_0. Acetyl-CoA:chloramphenicol O3-acetyltransferase (EC 2.3.1.28), encoded by fig|6666666.1000596.peg.2438.
- H2O + S-Methyl-3-phospho-1-thio-D-glycerate ⇌ Phosphate + H+ + S-Methyl-1-thio-D-glycerate in the cytosol_0. S-Methyl-3-phospho-1-thio-D-glycerate phosphohydrolase (EC 3.1.3.14), encoded by fig|6666666.1000596.peg.2935.
- 3-Lysolecithin ⇌ 2-Lysolecithin in the cytosol_0. Lysolecithin 2,3-acylmutase (EC 5.4.1.1), encoded by fig|6666666.1000596.peg.416 or fig|6666666.1000596.peg.4209.
- ATP + CoA + fa3 → PPi + AMP + fa3coa in the cytosol_0. FACOAL150(ISO) (EC 6.2.1.3), encoded by fig|6666666.1000596.peg.1346 or fig|6666666.1000596.peg.1595 or fig|6666666.1000596.peg.4671 or fig|6666666.1000596.peg.1204 or fig|6666666.1000596.peg.1542 or fig|6666666.1000596.peg.2451.
- NADP + CoA + GSH ⇌ NADPH + CoA-glutathione in the cytosol_0. CoA glutathione NADP plus oxidoreductase disulfide forming (EC 1.8.1.10), encoded by fig|6666666.1000596.peg.4322.
- ADP + beta-L-Aldose 1-phosphate ⇌ Phosphate + H+ + ADP-aldose in the cytosol_0. ADP:alpha-D-aldose-1-phosphate adenylyltransferase (EC 2.7.7.36), encoded by fig|6666666.1000596.peg.2539.
- NAD + Dihydrolipoamide ⇌ NADH + H+ + Lipoamide in the cytosol_0. Dihydrolipoamide:NAD+ oxidoreductase (EC 1.8.1.4), encoded by fig|6666666.1000596.peg.1806 or fig|6666666.1000596.peg.846 or fig|6666666.1000596.peg.3353 or fig|6666666.1000596.peg.1683.
- 24 UDP-N-acetylglucosamine + Isohexadecanoyllipoteichoic acid (n=24), linked, unsubstituted ⇌ 24 UDP + Isohexadecanoyllipoteichoic acid (n=24), linked, N-acetyl-D-glucosamine in the cytosol_0. isohexadecanoyl-lipoteichoic acid synthesis (n=24), linked, N-acetylglucosamine substituted (EC 2.7.8.-), encoded by fig|6666666.1000596.peg.1810.
- H2O + 2-tetradec-7-enoyl-sn-glycerol → 2 H+ + Glycerol-3-phosphate + tetradecenoate in the cytosol_0. Lysophospholipase L2 (2-acylglycerophosphotidate, n-C14:1) (EC 3.1.1.5), encoded by fig|6666666.1000596.peg.2626.
- ATP + 1,2-Diacyl-sn-glycerol ⇌ ADP + 1,2-didodecanoyl-sn-glycerol in the cytosol_0. diacylglycerol kinase (n-C12:0) (EC 2.7.1.107), encoded by fig|6666666.1000596.peg.2128.
- CTP + 1,2-didodecanoyl-sn-glycerol ⇌ PPi + H+ + CDP-1,2-didodecanoylglycerol in the cytosol_0. CDP-diacylglycerol synthetase (n-C12:0) (EC 2.7.7.41), encoded by fig|6666666.1000596.peg.596.
- L-Serine + CDP-1,2-didodecanoylglycerol → CMP + 2 H+ + phosphatidylserine in the cytosol_0. Phosphatidylserine syntase (n-C12:0) (EC 2.7.8.8), encoded by fig|6666666.1000596.peg.4127.
- 2 H+ + phosphatidylserine ⇌ CO2 + phosphatidylethanolamine in the cytosol_0. Phosphatidylserine decarboxylase (n-C12:0) (EC 4.1.1.65), encoded by fig|6666666.1000596.peg.4482.
- O2 + FMNH2 + Isethionate → H2O + FMN + H+ + Sulfite + Glycolaldehyde in the cytosol_0. FMNH2-dependent monooxygenase (EC 1.14.14.5), encoded by fig|6666666.1000596.peg.1902.
- ADP-L-glycero-D-manno-heptose + glucosyl-glucosyl-galactosyl-glucosyl-inner core oligosaccharide lipid A ⇌ ADP + core oligosaccharide lipid A in the cytosol_0. heptosyltransferase IV (LPS core synthesis), encoded by fig|6666666.1000596.peg.2167.
- H2O + cellobiose → D-Glucose + D-glucose-6-phosphate in the cytosol_0. 6 phospho beta D glucosyl 1 4 D glucose 6 phosphoglucohydrolase (EC 3.2.1.86), encoded by fig|6666666.1000596.peg.1492 or fig|6666666.1000596.peg.2425 or fig|6666666.1000596.peg.4868 or fig|6666666.1000596.peg.670 or fig|6666666.1000596.peg.2425 or fig|6666666.1000596.peg.1492 or fig|6666666.1000596.peg.4868 or fig|6666666.1000596.peg.670.
- NADH + H+ + 8-methyl-trans-non-2-enoyl-ACP → NAD + 8-methyl-nonanoyl-ACP in the cytosol_0. 8-methyl-trans-non-2-enoyl-ACP:NAD+ oxidoreductase (A-specific) (EC 1.3.1.0), encoded by fig|6666666.1000596.peg.4910.
- Malonyl-acyl-carrierprotein- + 8-methyl-nonanoyl-ACP → CO2 + ACP + 10-methyl-3-oxo-undecanoyl-ACP in the cytosol_0. 8-methyl-nonanoyl-ACP:malonyl-[acyl-carrier-protein] C-acyltransferase (decarboxylating) (EC 2.3.1.0), encoded by (fig|6666666.1000596.peg.3958 or fig|6666666.1000596.peg.517) and (fig|6666666.1000596.peg.4882 or fig|6666666.1000596.peg.513).
- NADPH + H+ + 10-methyl-3-oxo-undecanoyl-ACP ⇌ NADP + 10-methyl-3-hydroxy-undecanoyl-ACP in the cytosol_0. 10-methyl-3-oxo-undecanoyl-ACP:NADP+ oxidoreductase (EC 1.1.1.0), encoded by fig|6666666.1000596.peg.179.
- ATP + NH3 + Undecaprenyl-diphospho-N-acetylmuramoyl--N-acetylglucosamine-L-ala-D-glu-meso-2-6-diaminopimeloyl-D-ala-D-ala → ADP + Phosphate + H+ + Undecaprenyl-diphospho-N-acetylmuramoyl-(N-acetylglucosamine)-L-alanyl-D-glutaminyl-meso-2,6-diaminopimeloyl-D-alanyl-D-alanine in the cytosol_0. Undecaprenyl-diphospho-N-acetylmuramoyl-(N-acetylglucosamine)- (EC 6.3.1.2), encoded by fig|6666666.1000596.peg.722.
- NADH + H+ + (2E)-Dodecenoyl-CoA → NAD + Lauroyl-CoA in the cytosol_0. acyl-CoA dehydrogenase (dodecanoyl-CoA), encoded by fig|6666666.1000596.peg.3677 or fig|6666666.1000596.peg.3676.
- AMP + Triphosphate ⇌ ADP + PPi in the cytosol_0. adenylate kinase (Inorganic triphosphate), encoded by fig|6666666.1000596.peg.4178.
- H2O + 5-Hydroxyisourate → CO2 + H+ + Allantoin in the cytosol_0. rxn04133, encoded by unknown gene.
- H2O + Acetamide → NH3 + Acetate in the cytosol_0. Acetamide amidohydrolase (EC 3.5.1.4), encoded by fig|6666666.1000596.peg.2064.
- H2O2 + trdrd → 2 H2O + trdox in the cytosol_0. hydrogen peroxide reductase (thioredoxin) (EC 1.11.1.-), encoded by fig|6666666.1000596.peg.1071 or fig|6666666.1000596.peg.2446.
- 24 UDP-N-acetylglucosamine + Myristoyllipoteichoic acid (n=24), linked, unsubstituted ⇌ 24 UDP + Myristoyllipoteichoic acid (n=24), linked, N-acetyl-D-glucosamine in the cytosol_0. myristoyl-lipoteichoic acid synthesis (n=24), linked, N-acetylglucosamine substituted (EC 2.7.8.-), encoded by fig|6666666.1000596.peg.1810.
- NADH + H+ + trans-Octodec-2-enoyl-ACP → NAD + Octodecanoyl-ACP in the cytosol_0. trans-Octodec-2-enoyl-ACP:NAD+ oxidoreductase (A-specific) (EC 1.3.1.0), encoded by fig|6666666.1000596.peg.4910.
- ATP + 1,2-Diisotetradecanoyl-sn-glycerol ⇌ ADP + 1,2-diisotetradecanoyl-sn-glycerol 3-phosphate in the cytosol_0. isotetradecanoyl-Diacylglycerol kinase (EC 2.7.1.107), encoded by fig|6666666.1000596.peg.2128.
- CTP + 1,2-diisotetradecanoyl-sn-glycerol 3-phosphate ⇌ PPi + H+ + CDP-1,2-diisotetradecanoylglycerol in the cytosol_0. isotetradecanoyl-phosphatidate cytidylyltransferase (EC 2.7.7.41), encoded by fig|6666666.1000596.peg.596.
- L-Serine + CDP-1,2-diisotetradecanoylglycerol → CMP + 2 H+ + Diisotetradecanoylphosphatidylserine in the cytosol_0. isotetradecanoyl-CDPdiacylglycerol-serine O-phosphatidyltransferase (EC 2.7.8.8), encoded by fig|6666666.1000596.peg.4127.
- 2 H+ + Diisotetradecanoylphosphatidylserine ⇌ CO2 + Diisotetradecanoylphosphatidylethanolamine in the cytosol_0. isotetradecanoyl-phosphatidylserine decarboxylase (EC 4.1.1.65), encoded by fig|6666666.1000596.peg.4482.
- CMP-N-acetylneuraminate + GM1 ⇌ CMP + H+ + GD1b in the cytosol_0. rxn06759 (EC 2.4.99.8), encoded by fig|6666666.1000596.peg.1838.
- S-Alkyl-L-cysteine S-oxide ⇌ Dehydroalanine + Alkyl sulfenate in the cytosol_0. S-Alkyl-L-cysteine S-oxide alkyl-sulfenate-lyase (EC 4.4.1.4), encoded by fig|6666666.1000596.peg.1419 or fig|6666666.1000596.peg.1417 or fig|6666666.1000596.peg.1418 or fig|6666666.1000596.peg.2544.
- 24 UDP-N-acetylglucosamine + Isotetradecanoyllipoteichoic acid (n=24), linked, unsubstituted ⇌ 24 UDP + Isotetradecanoyllipoteichoic acid (n=24), linked, N-acetyl-D-glucosamine in the cytosol_0. isotetradecanoyl-lipoteichoic acid synthesis (n=24), linked, N-acetylglucosamine substituted (EC 2.7.8.-), encoded by fig|6666666.1000596.peg.1810.
- H2O + 3-Hydroxyisobutyryl-CoA ⇌ CoA + 2 H+ + 3-Hydroxyisobutyrate in the cytosol_0. 3-Hydroxy-2-methylpropanoyl-CoA hydrolase (EC 3.1.2.4), encoded by fig|6666666.1000596.peg.4264.
- NAD + 3-Hydroxyisobutyrate ⇌ NADH + H+ + 3-Oxo-2-methylpropanoate in the cytosol_0. 3-Hydroxy-2-methylpropanoate:NAD+ oxidoreductase (EC 1.1.1.31), encoded by fig|6666666.1000596.peg.3846.
- ATP + 1,2-Diacyl-sn-glycerol ⇌ ADP + 1,2-ditetradecanoyl-sn-glycerol in the cytosol_0. diacylglycerol kinase (n-C14:0) (EC 2.7.1.107), encoded by fig|6666666.1000596.peg.2128.
- CTP + 1,2-ditetradecanoyl-sn-glycerol ⇌ PPi + H+ + CDP-1,2-ditetradecanoylglycerol in the cytosol_0. CDP-diacylglycerol synthetase (n-C14:0) (EC 2.7.7.41), encoded by fig|6666666.1000596.peg.596.
- L-Serine + CDP-1,2-ditetradecanoylglycerol → CMP + 2 H+ + phosphatidylserine in the cytosol_0. Phosphatidylserine syntase (n-C14:0) (EC 2.7.8.8), encoded by fig|6666666.1000596.peg.4127.
- 2 H+ + phosphatidylserine ⇌ CO2 + phosphatidylethanolamine in the cytosol_0. Phosphatidylserine decarboxylase (n-C14:0) (EC 4.1.1.65), encoded by fig|6666666.1000596.peg.4482.
- 2-Dehydropantoate ⇌ Formaldehyde + 3-Methyl-2-oxobutanoate in the cytosol_0. 2 dehydropantoate formaldehyde lyase 3 methyl 2 oxobutanoate forming (EC 2.1.2.11, 4.1.2.12), encoded by fig|6666666.1000596.peg.4460.
- NAD + Formaldehyde + Mycothiol ⇌ NADH + H+ + S-Formylmycothiol in the cytosol_0. formaldehyde:NAD+ oxidoreductase (mycothiol-formylating) (EC 1.2.1.-, 1.2.1.66), encoded by fig|6666666.1000596.peg.622.
- ATP + 1,2-Diacyl-sn-glycerol ⇌ ADP + 1,2-dihexadec-9-enoyl-sn-glycerol in the cytosol_0. diacylglycerol kinase (n-C16:1) (EC 2.7.1.107), encoded by fig|6666666.1000596.peg.2128.
- CTP + 1,2-dihexadec-9-enoyl-sn-glycerol ⇌ PPi + H+ + CDP-1,2-dihexadec-9-enoylglycerol in the cytosol_0. CDP-diacylglycerol synthetase (n-C16:1) (EC 2.7.7.41), encoded by fig|6666666.1000596.peg.596.
- L-Serine + CDP-1,2-dihexadec-9-enoylglycerol → CMP + 2 H+ + phosphatidylserine in the cytosol_0. Phosphatidylserine syntase (n-C16:1) (EC 2.7.8.8), encoded by fig|6666666.1000596.peg.4127.
- 2 H+ + phosphatidylserine ⇌ CO2 + phosphatidylethanolamine in the cytosol_0. Phosphatidylserine decarboxylase (n-C16:1) (EC 4.1.1.65), encoded by fig|6666666.1000596.peg.4482.
- UDP-glucose + 1,2-Dianteisoheptadecanoyl-sn-glycerol → UDP + Monoglucosyl-1,2 dianteisoheptadecanoylglycerol in the cytosol_0. anteisoheptadecanoyl-UDP-glucosyltransferase (monoglucosyl), encoded by unknown gene.
- UDP-glucose + Monoglucosyl-1,2 dianteisoheptadecanoylglycerol → UDP + Diglucosyl-1,2 dianteisoheptadecanoylglycerol in the cytosol_0. anteisoheptadecanoyl-UDP-glucosyltransferase (diglucosyl), encoded by unknown gene.
- 24 CDPglycerol + Diglucosyl-1,2 dianteisoheptadecanoylglycerol → Anteisoheptadecanoyllipoteichoic acid (n=24), linked, unsubstituted + 24 CMP + 24 H+ in the cytosol_0. anteisoheptadecanoyl-lipoteichoic acid synthesis (n=24), linked, unsubstituted (EC 2.7.8.12), encoded by unknown gene.
- 24 UDP-N-acetylglucosamine + Anteisoheptadecanoyllipoteichoic acid (n=24), linked, unsubstituted ⇌ 24 UDP + Anteisoheptadecanoyllipoteichoic acid (n=24), linked, N-acetyl-D-glucosamine in the cytosol_0. anteisoheptadecanoyl-lipoteichoic acid synthesis (n=24), linked, N-acetylglucosamine substituted (EC 2.7.8.-), encoded by fig|6666666.1000596.peg.1810.
- Anteisoheptadecanoyllipoteichoic acid (n=24), linked, unsubstituted + 24 UDP-glucose → Anteisoheptadecanoyllipoteichoic acid (n=24), linked, glucose substituted + 24 UDP in the cytosol_0. anteisoheptadecanoyl-lipoteichoic acid synthesis (n=24), linked, glucose substituted (EC 2.4.1.52), encoded by unknown gene.
- 24 ATP + 24 D-Alanine + Anteisoheptadecanoyllipoteichoic acid (n=24), linked, unsubstituted → 24 AMP + 48 H+ + Anteisoheptadecanoyllipoteichoic acid (n=24), linked, D-alanine substituted + 24 PPi in the cytosol_0. anteisoheptadecanoyl-lipoteichoic acid synthesis (n=24), unlinked, D-alanine substituted, encoded by unknown gene.
- O2 + 2-Octaprenyl-6-methoxyphenol → H2O + 2-Octaprenyl-6-methoxy-1,4-benzoquinone in the cytosol_0. 2-octaprenyl-6-methoxyphenol hydroxylase, encoded by unknown gene.
- 2 2-Octaprenylphenol + O2 → 2 2-Octaprenyl-6-hydroxyphenol in the cytosol_0. 2-octaprenylphenol hydroxylase, encoded by unknown gene.
- Adenosine + H2O → Phosphate + AMP in the cytosol_0. Adenosine 3 5 bisphosphate 3 phosphohydrolase (EC 3.1.3.7), encoded by unknown gene.
- Sulfate + H+ → 2 O2 + H2S in the cytosol_0. Hydrogen sulfide oxidation, encoded by unknown gene.
- 2-C-methyl-D-erythritol2-4-cyclodiphosphate + NADH + H+ → NAD + H2O + 1-Hydroxy-2-methyl-2-butenyl in the cytosol_0. 2C methyl D erythritol 2 4 cyclodiphosphate dehydratase, encoded by unknown gene.
- 45 CDPglycerol + N-Acetyl-beta-D-mannosaminyl-1,4-N-acetyl-D- glucosaminyldiphosphoundecaprenol → Prenol-45n teichoic + 45 H+ + 45 CMP in the cytosol_0. CDP-glycerol:poly(glycerophosphate) glycerophosphotransferase (EC 2.7.8.12), encoded by unknown gene.
- 45 ATP + 45 D-Alanine + Prenol-45n teichoic → 45 AMP + 45 PPi + 90 H+ + Prenol-45n teichoic acid-alanine substituted in the cytosol_0. D-alanine-poly(phosphoribitol) ligase (EC 6.1.1.13), encoded by unknown gene.
- Prenol-45n teichoic + 45 UDP-glucose → Prenol-45n teichoic acid-glucose substituted + 45 UDP in the cytosol_0. Poly(glycerol-phosphate) alpha-glucosyltransferase (EC 2.4.1.52), encoded by unknown gene.
- UDP-glucose + 1,2-Diisoheptadecanoyl-sn-glycerol → Monoglucosyl-1,2 diisoheptadecanoylglycerol + UDP in the cytosol_0. isoheptadecanoyl-UDP-glucosyltransferase (monoglucosyl), encoded by unknown gene.
- Monoglucosyl-1,2 diisoheptadecanoylglycerol + UDP-glucose → UDP + Diglucosyl-1,2 diisoheptadecanoylglycerol in the cytosol_0. isoheptadecanoyl-UDP-glucosyltransferase (diglucosyl), encoded by unknown gene.
- Diglucosyl-1,2 diisoheptadecanoylglycerol + 24 CDPglycerol → 24 CMP + 24 H+ + Isoheptadecanoyllipoteichoic acid (n=24), linked, unsubstituted in the cytosol_0. isoheptadecanoyl-lipoteichoic acid synthesis (n=24), linked, unsubstituted (EC 2.7.8.12), encoded by unknown gene.
- 24 UDP-N-acetylglucosamine + Isoheptadecanoyllipoteichoic acid (n=24), linked, unsubstituted ⇌ 24 UDP + Isoheptadecanoyllipoteichoic acid (n=24), linked, N-acetyl-D-glucosamine in the cytosol_0. isoheptadecanoyl-lipoteichoic acid synthesis (n=24), linked, N-acetylglucosamine substituted (EC 2.7.8.-), encoded by fig|6666666.1000596.peg.1810.
- 24 D-Alanine + 24 ATP + Isoheptadecanoyllipoteichoic acid (n=24), linked, unsubstituted → 24 PPi + Isoheptadecanoyllipoteichoic acid (n=24), linked, D-alanine substituted + 48 H+ + 24 AMP in the cytosol_0. isoheptadecanoyl-lipoteichoic acid synthesis (n=24), unlinked, D-alanine substituted, encoded by unknown gene.
- 24 UDP-glucose + Isoheptadecanoyllipoteichoic acid (n=24), linked, unsubstituted → 24 UDP + Isoheptadecanoyllipoteichoic acid (n=24), linked, glucose substituted in the cytosol_0. isoheptadecanoyl-lipoteichoic acid synthesis (n=24), linked, glucose substituted (EC 2.4.1.52), encoded by unknown gene.
- Isochorismate + 2-Oxoglutarate + H+ → Pyruvate + CO2 + SHCHC in the cytosol_0. menaquinone biosynthesis protein related (EC 2.5.1.64, 4.1.1.71, 4.1.3.-), encoded by unknown gene.
- H2CO3 + ATP + AIR → H+ + ADP + Phosphate + 5'-Phosphoribosyl-4-carboxy-5-aminoimidazole in the cytosol_0. NCAIR synthetase and NCAIR mutase, encoded by unknown gene.
- AIR + NAD + H2O → NADH + 4 H+ + 4-Amino-5-phosphomethyl-2-methylpyrimidine + 2 Formate in the cytosol_0. 4-amino-2-methyl-5-phosphomethylpyrimidine synthetase, encoded by unknown gene.
- ATP + Formate + Dihydrofolate ⇌ ADP + Phosphate + 10-Formyldihydrofolate in the cytosol_0. Formate:dihydrofolate ligase (ADP-forming) (EC 6.3.4.17), encoded by fig|6666666.1000596.peg.4605.
- 1,2-Diacyl-sn-glycerol + UDP-glucose → UDP + Monoglucosyl-1,2 distearoylglycerol in the cytosol_0. stearoyl-UDP-glucosyltransferase (monoglucosyl), encoded by unknown gene.
- Monoglucosyl-1,2 distearoylglycerol + UDP-glucose → UDP + Diglucosyl-1,2 distearoylglycerol in the cytosol_0. stearoyl-UDP-glucosyltransferase (diglucosyl), encoded by unknown gene.
- Diglucosyl-1,2 distearoylglycerol + 24 CDPglycerol → 24 CMP + 24 H+ + Stearoyllipoteichoic acid (n=24), linked, unsubstituted in the cytosol_0. stearoyl-lipoteichoic acid synthesis (n=24), linked, unsubstituted (EC 2.7.8.12), encoded by unknown gene.
- 24 UDP-N-acetylglucosamine + Stearoyllipoteichoic acid (n=24), linked, unsubstituted ⇌ 24 UDP + Stearoyllipoteichoic acid (n=24), linked, N-acetyl-D-glucosamine in the cytosol_0. stearoyl-lipoteichoic acid synthesis (n=24), linked, N-acetylglucosamine substituted (EC 2.7.8.-), encoded by fig|6666666.1000596.peg.1810.
- Stearoyllipoteichoic acid (n=24), linked, unsubstituted + 24 ATP + 24 D-Alanine → 24 AMP + Stearoyllipoteichoic acid (n=24), linked, D-alanine substituted + 48 H+ + 24 PPi in the cytosol_0. stearoyl-lipoteichoic acid synthesis (n=24), unlinked, D-alanine substituted, encoded by unknown gene.
- Stearoyllipoteichoic acid (n=24), linked, unsubstituted + 24 UDP-glucose → Stearoyllipoteichoic acid (n=24), linked, glucose substituted + 24 UDP in the cytosol_0. stearoyl-lipoteichoic acid synthesis (n=24), linked, glucose substituted (EC 2.4.1.52), encoded by unknown gene.
- 30 UDP-glucose + 30 UDP-N-acetyl-D-galactosamine + H2O → 30 H+ + 30 UDP + 30 UMP + tcam in the cytosol_0. TECA4S, encoded by unknown gene.
- Cellulose + H2O → Cellodextrin in the extracellular_0. cellulosebreakdown1, no gene assigned.
- Cellodextrin + H2O → 2 CELB in the extracellular_0. cellulosebreakdown2, no gene assigned.
- CELB + H2O → 2 D-Glucose in the extracellular_0. cellulosebreakdown3, no gene assigned.
- Cellulose ⇌ in the extracellular_0. exchange_cellulose, no gene assigned.
- L-Serine + Homocysteine ⇌ H2O + Cystathionine in the cytosol_0. L-Serine hydro-lyase (adding homocysteine) (EC 4.2.1.22), encoded by fig|6666666.1000596.peg.3112 or fig|6666666.1000596.peg.3112.
- H2O + Cystathionine → NH3 + Pyruvate + Homocysteine in the cytosol_0. Cystathionine L-homocysteine-lyase (deaminating) (EC 4.4.1.8), encoded by fig|6666666.1000596.peg.1419 or fig|6666666.1000596.peg.1417 or fig|6666666.1000596.peg.1418 or fig|6666666.1000596.peg.2544.
- ATP + H2CO3 + Holo-[carboxylase] ⇌ ADP + Phosphate + H+ + Carboxybiotin-carboxyl-carrier in the cytosol_0. biotin-carboxyl-carrier-protein:carbon-dioxide ligase (ADP-forming) (EC 6.3.4.14), encoded by fig|6666666.1000596.peg.1638 and fig|6666666.1000596.peg.1848 and unknown gene and fig|6666666.1000596.peg.1847.
- Acetyl-CoA + Carboxybiotin-carboxyl-carrier → Malonyl-CoA + Holo-[carboxylase] in the cytosol_0. Acetyl-CoA:carbon-dioxide ligase (ADP-forming) (EC 6.4.1.2), encoded by (fig|6666666.1000596.peg.2720 or fig|6666666.1000596.peg.1799) and (fig|6666666.1000596.peg.1799 or fig|6666666.1000596.peg.2719).
- 8 Malonyl-CoA + Acetyl-CoA + 22 H+ + 15 NADPH → 9 CoA + octadecenoate + 15 NADP + 8 CO2 + 7 H2O in the cytosol_0. b-ketoacyl synthetase (n-C18:1), encoded by unknown gene.